One subsystem of 1262790.0 (lanl/friendlyNets), a genome-scale metabolic model of Clostridium sp. CAG:277: 4 reactions and 4 genes.
The model file names no subsystems; reactions are grouped by the subsystem or pathway that their identifiers have in BiGG, VMH, KEGG or MetaCyc, so a group may be only a fragment of its pathway.

reaction | equation | compartment | EC | gene rule | PMID
O-Phospho-4-hydroxy-L-threonine phospho-lyase (adding water) | 4-(Phosphonooxy)-threonine + H2O => 4-Hydroxy-L-threonine + Phosphate | cytosol | 4.2.3.1 | CDE69782.1 | -
Pyridoxal 5-phosphate synthase | L-Glutamine + Glyceraldehyde3-phosphate + D-Ribulose5-phosphate => 3 H2O + Phosphate + Pyridoxal phosphate + L-Glutamate + H+ | cytosol | - | CDE69480.1 | -
pyridoxal-5'-phosphate phosphohydrolase | Pyridoxal phosphate + H2O => Pyridoxal + Phosphate | cytosol | 3.1.3.74 | CDE70191.1 | -
O-Phospho-4-hydroxy-L-threonine:2-oxoglutarate aminotransferase | 2-Oxoglutarate + 4-(Phosphonooxy)-threonine <=> 2-Oxo-3-hydroxy-4-phosphobutanoate + L-Glutamate | cytosol | 2.6.1.52 | CDE69169.1 | -

Genes: CDE70191.1, CDE69782.1, CDE69480.1, CDE69169.1

Subsystem: Vitamin B6 metabolism